One subsystem of Shuttleworthia_0 (cgj-tang/MAMBO_MCMC_run), a genome-scale metabolic model of an organism or community that the file does not name: 3 reactions and 3 genes.
The model file names no subsystems; reactions are grouped by the subsystem or pathway that their identifiers have in BiGG, VMH, KEGG or MetaCyc, so a group may be only a fragment of its pathway.

- H2O + Cys-Gly ⇌ Glycine + L-Cysteine in the cytosol_0. membrane alanyl aminopeptidase (EC 3.4.11.1, 3.4.11.2, 3.4.11.23), encoded by (kb|g.2652.peg.1081) or (kb|g.2652.peg.589).
- ATP + L-Glutamate + L-Cysteine → ADP + Phosphate + H+ + gamma-Glutamylcysteine in the cytosol_0. L-Glutamate:L-cysteine gamma-ligase (ADP-forming) (EC 6.3.2.2), encoded by kb|g.2652.peg.511.
- L-Glutamate + Cys-Gly → H2O + GSH in the cytosol_0. glutathione hydralase (periplasmic) (EC 2.3.2.2, 3.4.19.13), encoded by unknown gene.

Genes: kb|g.2652.peg.1081, kb|g.2652.peg.589, kb|g.2652.peg.511

Subsystem: Glutathione metabolism